AGORA2 Staphylococcus epidermidis ATCC 12228: NAD metabolism
Organism: Staphylococcus epidermidis ATCC 12228
11 reactions and 8 genes.

reaction | equation | compartment | EC | gene rule | PMID
NADK: NAD Kinase | ATP + NAD+ => ADP + H+ + NADP+ | cytosol | 2.7.1.23 | g.165.peg.2348 | -
NADK2: NAD kinase (dTTP) | dTTP + NAD+ => dTDP + H+ + NADP+ | cytosol | 2.7.1.23 | g.165.peg.2348 | -
NMNAT: nicotinamide-nucleotide adenylyltransferase | ATP + H+ + NMN => NAD+ + Diphosphate | cytosol | 2.7.7.1, 2.7.7.18 | g.165.peg.954 | -
NMNPH: NMN phosphatase | ADP + H+ + NMN => ATP + N-Ribosylnicotinamide | cytosol | 3.1.3.2 | g.165.peg.2091 | -
PNP: Purine-Nucleoside Phosphorylase | phosphate + N-Ribosylnicotinamide <=> H+ + Nicotinamide + alpha-D-Ribose 1-phosphate | cytosol | 2.4.2.-, 2.4.2.1 | g.165.peg.99 | -
NNAM: nicotinamidase | H2O + Nicotinamide => Nicotinate + Ammonium | cytosol | 3.5.1.19 | g.165.peg.602 | -
NAPRT: NAPRTase | H+ + Nicotinate + 5-Phospho-alpha-D-ribose 1-diphosphate => Nicotinate D-ribonucleotide + Diphosphate | cytosol | 2.4.2.11 | g.165.peg.36 | -
NNATr: Nicotinate-Nucleotide Adenylyltransferase | ATP + H+ + Nicotinate D-ribonucleotide => Deamino-NAD+ + Diphosphate | cytosol | 2.7.7.1, 2.7.7.18 | 176280.1.1249.peg | -
NADS1: NAD synthase (nh3) | ATP + Deamino-NAD+ + Ammonium => AMP + H+ + NAD+ + Diphosphate | cytosol | 6.3.1.5, 6.3.5.1 | 176280.1.1560.peg | -
NNDMBRT: Nicotinate-nucleotide dimethylbenzimidazole phosphoribosyltransferase | 5,6-Dimethylbenzimidazole + Nicotinate D-ribonucleotide => N1-(5-Phospho-alpha-D-ribosyl)-5,6-dimethylbenzimidazole + H+ + Nicotinate | cytosol | 2.4.2.21 | - | -
NP1_r: nucleotide phosphatase | H+ + Nicotinate + alpha-D-Ribose 1-phosphate <=> Nicotinate D-ribonucleoside + phosphate | cytosol | 2.4.2.1 | g.165.peg.99 | -